A KEGG organism pathway
Organism: Sphingopyxis sp. EG6 (Prokaryotes > Bacteria > Alphaproteobacteria > Sphingopyxis)
Derived from the reference map by orthology, which does not show that the pathway is active here.
Only part of this genome's gene assignments is listed here.

## Reactions
- 4-Methylbenzyl alcohol => p-Tolualdehyde. 4-Methylbenzyl alcohol + NAD+ <=> p-Tolualdehyde + NADH + H+ (R05282, EC 1.1.1.90). Catalysed by aryl-alcohol dehydrogenase: SPYCW_0200.
- 2-Methylbenzyl alcohol => 2-Methylbenzaldehyde. 2-Methylbenzyl alcohol + NAD+ <=> 2-Methylbenzaldehyde + NADH + H+ (R05348, EC 1.1.1.90). Catalysed by aryl-alcohol dehydrogenase: SPYCW_0200.
- 3-Methylbenzyl alcohol => 3-Methylbenzaldehyde. 3-Methylbenzyl alcohol + NAD+ <=> 3-Methylbenzaldehyde + NADH + H+ (R05347, EC 1.1.1.90). Catalysed by aryl-alcohol dehydrogenase: SPYCW_0200.
- 2-Hydroxy-2,4-pentadienoate => 4-Hydroxy-2-oxopentanoate. 2-Hydroxy-2,4-pentadienoate + H2O <=> 4-Hydroxy-2-oxopentanoate (R02601, EC 4.2.1.80). Catalysed by 2-keto-4-pentenoate hydratase: SPYCW_3119.
- 4-Hydroxy-2-oxopentanoate => Pyruvate + Acetaldehyde. Acetaldehyde + Pyruvate <=> 4-Hydroxy-2-oxopentanoate (R00750, EC 4.1.3.39). Catalysed by 4-hydroxy 2-oxovalerate aldolase: SPYCW_2513.
- Acetaldehyde <=> Acetyl-CoA. Acetaldehyde + CoA + NAD+ <=> Acetyl-CoA + NADH + H+ (R00228, EC 1.2.1.10). Catalysed by acetaldehyde dehydrogenase: carF (SPYCW_2514).
- 2-Hydroxy-5-methyl-cis,cis-muconic semialdehyde => 2-Hydroxy-5-methyl-cis,cis-muconate. 2-Hydroxy-5-methyl-cis,cis-muconic semialdehyde + NAD+ + H2O <=> 2-Hydroxy-5-methyl-cis,cis-muconate + NADH + H+ (R05353, EC 1.2.1.85). Catalysed by aminomuconate-semialdehyde/2-hydroxymuconate-6-semialdehyde dehydrogenase: xylGI (SPYCW_2519).
- 2-Hydroxy-5-methyl-cis,cis-muconate <=> 2-Oxo-5-methyl-cis-muconate (R05389, EC 5.3.2.6). Catalysed by 4-oxalocrotonate tautomerase: SPYCW_2988.
- 2-Oxo-5-methyl-cis-muconate => 2-Hydroxy-cis-hex-2,4-dienoate. 2-Oxo-5-methyl-cis-muconate <=> 2-Hydroxy-cis-hex-2,4-dienoate + CO2 (R05374, EC 4.1.1.77). Catalysed by 2-oxo-3-hexenedioate decarboxylase: SPYCW_2518.

The pathway described above: Xylene degradation - Sphingopyxis sp. EG6
KEGG pathway speg00622
Class: Metabolism > Xenobiotics biodegradation and metabolism
